Path2Models BMID000000140331: Aminobenzoate degradation
Organism: Streptobacillus moniliformis (strain ATCC 14647 / DSM 12112 / NCTC 10651 / 9901)
1 reaction and 1 gene.
The model assigns no subsystems; reactions are grouped by the KEGG pathway of their KEGG reaction, so a group may be only a fragment of its pathway. Arrows are two-way because the pipeline did not curate directions.

1. 4-Nitrophenyl phosphate phosphohydrolase, EC 3.1.3.1, 3.1.3.2, 3.1.3.41
   H2O + 4-nitrophenyl phosphate <=> H(+) + 4-nitrophenolate + phosphate  (intracellular)
   Genes: aphA
   KEGG R03024